One subsystem of AGORA2 Cutibacterium acnes HL110PA3, a genome-scale metabolic model of Cutibacterium acnes HL110PA3, version 2.01: 17 reactions and 26 genes.

reaction | equation | compartment | EC | gene rule | PMID
aspartate kinase, irreversible | L-aspartate + ATP => 4-Phospho-L-aspartate + ADP | cytosol | - | 765079.3.1534.peg | -
aspartate-semialdehyde dehydrogenase | L-Aspartate 4-semialdehyde + NADP+ + phosphate <=> 4-Phospho-L-aspartate + H+ + NADPH | cytosol | 1.2.1.11 | 765079.3.647_2.peg | -
choline dehydrogenase | Choline + NAD+ => betaine aldehyde + H+ + NADH | cytosol | 1.1.1.-, 1.1.1.1 | WP_032499880.1 or HMPREF9577_RS09155 or WP_002521768.1 or HMPREF9577_RS02660 | -
homoserine dehydrogenase (NADH) | L-homoserine + NAD+ <=> L-Aspartate 4-semialdehyde + H+ + NADH | cytosol | 1.1.1.3 | 765079.3.1627.peg | -
homoserine dehydrogenase (NADPH) | L-homoserine + NADP+ <=> L-Aspartate 4-semialdehyde + H+ + NADPH | cytosol | 1.1.1.3 | 765079.3.1627.peg | -
homoserine kinase | ATP + L-homoserine => ADP + H+ + O-phosphonato-L-homoserine(2-) | cytosol | 2.7.1.39 | 765079.3.1629_6.peg | -
Threonine Synthase | H2O + O-phosphonato-L-homoserine(2-) => phosphate + L-threonine | cytosol | 4.2.3.1 | 765079.3.1628.peg | -
L-threonine dehydrogenase | NAD+ + L-threonine => L-2-amino-3-oxobutanoic acid + H+ + NADH | cytosol | 1.1.1.103 | 765079.3.734.peg | -
glycine C-acetyltransferase | Acetyl-CoA + Glycine <=> L-2-amino-3-oxobutanoic acid + CoA | cytosol | 2.3.1.29 | 765079.3.735_4.peg | -
O-carbamoyl-L-serine ammonia-lyase (decarboxylating; pyruvate-forming) | H2O + H+ + O-Carbamoyl-L-serine <=> CO2 + 2 Ammonium + Pyruvate | cytosol | - | WP_032499882.1 | -
3-Phospho-D-glycerateNAD+ 2-oxidoreductase | 3-Phospho-D-glycerate + NAD+ <=> 3-phosphonatooxypyruvate(3-) + H+ + NADH | cytosol | 1.1.1.95 | 765079.3.1613.peg or 765079.3.2343.peg or 765079.3.268.peg or 765079.3.709.peg | -
Phosphoserine Transaminase | 3-phosphonatooxypyruvate(3-) + L-glutamate => 2-Oxoglutarate + O-Phospho-L-serine | cytosol | 2.6.1.52 | 765079.3.830_2.peg | -
Phosphoserine Phosphatase (L-Serine) | H2O + O-Phospho-L-serine => phosphate + L-serine | cytosol | 3.1.3.3 | 765079.3.1441_4.peg | -
Glycine Hydroxymethyltransferase, Reversible | L-serine + 5,6,7,8-Tetrahydrofolate <=> Glycine + H2O + 5,10-Methylenetetrahydrofolate | cytosol | 2.1.2.1 | 765079.3.699.peg | -
glycine-cleavage complex | Glycine + H+ + Lipoylprotein => S-Aminomethyldihydrolipoylprotein + CO2 | cytosol | 1.4.4.2 | HMPREF9577_RS01305 | -
glycine cleavage complex | S-Aminomethyldihydrolipoylprotein + 5,6,7,8-Tetrahydrofolate => Dihydrolipolprotein + 5,10-Methylenetetrahydrofolate + Ammonium | cytosol | 2.1.2.10 | ((HMPREF9577_RS01310 or HMPREF9577_RS02710) and HMPREF9577_RS01315) or (WP_002514751.1 or HMPREF9577_RS06055) | -
glycine-cleavage complex | Dihydrolipolprotein + NAD+ => H+ + Lipoylprotein + NADH | cytosol | 1.8.1.4 | HMPREF9577_RS05920 or (HMPREF9577_RS01305 and (HMPREF9577_RS01310 or HMPREF9577_RS02710)) or unknown genes and (HMPREF9577_RS01310 or HMPREF9577_RS02710)) | -

Genes: 765079.3.647_2.peg, 765079.3.1534.peg, WP_032499880.1, HMPREF9577_RS09155, WP_002521768.1, HMPREF9577_RS02660, HMPREF9577_RS01305, HMPREF9577_RS01310, HMPREF9577_RS02710, HMPREF9577_RS01315, WP_002514751.1, HMPREF9577_RS06055, HMPREF9577_RS05920, 765079.3.699.peg, 765079.3.735_4.peg, 765079.3.1627.peg, 765079.3.1629_6.peg, WP_032499882.1, 765079.3.1613.peg, 765079.3.2343.peg, 765079.3.268.peg, 765079.3.709.peg, 765079.3.830_2.peg, 765079.3.1441_4.peg, 765079.3.734.peg, 765079.3.1628.peg

Subsystem: Glycine, serine, alanine, and threonine metabolism